One subsystem of uh1_transposed_filled_constrained (YahyaFarooqi/AntiGEM), a genome-scale metabolic model of Bacillus subtilis subsp. subtilis str. 168: 10 reactions and 8 genes.
The model file names no subsystems; reactions are grouped by the subsystem or pathway that their identifiers have in BiGG, VMH, KEGG or MetaCyc, so a group may be only a fragment of its pathway.

- Acetate [extracellular space] + H+ [extracellular space] <-> Acetate [cytosol] + H+ [cytosol]. Acetate reversible transport via proton symport, no gene assigned.
- CO2 [extracellular space] <-> CO2 [cytosol]. CO2 transporter via diffusion, no gene assigned.
- Citrate [extracellular space] + H+ [extracellular space] <-> Citrate [cytosol] + H+ [cytosol]. Citrate reversible transport via symport, encoded by cimH [BSU38770] or yraO [BSU26860].
- Glycine [extracellular space] + H+ [extracellular space] <-> Glycine [cytosol] + H+ [cytosol]. Glycine reversible transport via proton symport, no gene assigned.
- H2O [extracellular space] <-> H2O [cytosol]. H2O transport via diffusion, no gene assigned.
- Glycolate [extracellular space] + H+ [extracellular space] <-> Glycolate [cytosol] + H+ [cytosol]. Glycolate transport via proton symport, reversible, encoded by lctP [BSU03060] or lutP [BSU34190].
- O2 [extracellular space] <-> O2 [cytosol]. O2 transport  diffusion, no gene assigned.
- Ammonium [extracellular space] <-> Ammonium [cytosol]. Ammonia reversible transport, encoded by amtB [BSU36510].
- H+ [extracellular space] + Phosphate [extracellular space] <-> H+ [cytosol] + Phosphate [cytosol]. Phosphate reversible transport via symport, encoded by pitB [BSU12840].
- H+ [extracellular space] + Succinate [extracellular space] <-> H+ [cytosol] + Succinate [cytosol]. Succinate transport via proton symport, encoded by maeS [BSU07570] or dctP [BSU04470].

Subsystem: Transport, extracellular